One subsystem of P1_B12 (Mvgnu/glyclact), a genome-scale metabolic model of an organism or community that the file does not name: 72 reactions and 33 genes.
The model file names no subsystems; reactions are grouped by the subsystem or pathway that their identifiers have in BiGG, VMH, KEGG or MetaCyc, so a group may be only a fragment of its pathway.

reaction | equation | compartment | EC | gene rule | PMID
1,4-alpha-D-glucan transport via diffusion (extracellular to periplasm) irreversible | 1,4-alpha-D-glucan [extracellular space] => 1,4-alpha-D-glucan [periplasm] | several | 2.4.1.161 | BKBDPBAP_04201 | -
2 5 diketo D gluconate transport via diffusion  extracellular to periplasm | 2,5-diketo-D-gluconate [extracellular space] <=> 2,5-diketo-D-gluconate [periplasm] | several | - | - | -
Ketogluconate transport via diffusion  extracellular to periplasm | 2-Dehydro-D-gluconate [extracellular space] <=> 2-Dehydro-D-gluconate [periplasm] | several | - | - | -
2-oxobutanoate transport via diffusion (extracellular to periplasm) | 2-Oxobutanoate [extracellular space] <=> 2-Oxobutanoate [periplasm] | several | - | BKBDPBAP_01249 or BKBDPBAP_04133 | -
3-methylbutanoic acid transport via diffusion (extracellular to periplasm) | 3-Methylbutanoic acid [extracellular space] <=> 3-Methylbutanoic acid [periplasm] | several | - | BKBDPBAP_01249 or BKBDPBAP_04133 | -
Protocatechuate outher membrane transport | 3,4-Dihydroxybenzoate [extracellular space] <=> 3,4-Dihydroxybenzoate [periplasm] | several | - | - | -
4-hydroxybenzaldehyde transport via diffusion (extracellular to periplasm) | 4-Hydroxybenzaldehyde [extracellular space] <=> 4-Hydroxybenzaldehyde [periplasm] | several | - | BKBDPBAP_01249 or BKBDPBAP_04133 | -
4-Hydroxybenzoate transport (extracellular) | 4-Hydroxybenzoate [extracellular space] <=> 4-Hydroxybenzoate [periplasm] | several | - | BKBDPBAP_01249 or BKBDPBAP_04133 | -
N-acetylneuraminate transport via diffusion (extracellular to periplasm) | N-Acetylneuraminate [extracellular space] <=> N-Acetylneuraminate [periplasm] | several | - | BKBDPBAP_01805 or BKBDPBAP_02034 or BKBDPBAP_02327 or BKBDPBAP_02622 | -
Adenosine transport via diffusion (extracellular to periplasm) | Adenosine [extracellular space] <=> Adenosine [periplasm] | several | - | BKBDPBAP_00796 or BKBDPBAP_01866 | -
Copper  Ag  transport via diffusion  extracellular to periplasm | Silver [extracellular space] <=> Silver [periplasm] | several | - | - | -
Ai2 transport, outer membrane | (2R,4S)-2-methyl-2,3,3,4-tetrahydroxytetrahydrofuran [extracellular space] <=> (2R,4S)-2-methyl-2,3,3,4-tetrahydroxytetrahydrofuran [periplasm] | several | - | BKBDPBAP_00637 or BKBDPBAP_01805 or BKBDPBAP_02034 or BKBDPBAP_02423 | -
Ampicilin transport  extracellular | Ampicillin [extracellular space] <=> Ampicillin [periplasm] | several | - | - | -
Arsenate transporter (extracellular to periplasm) | Arsenate [extracellular space] <=> Arsenate [periplasm] | several | - | BKBDPBAP_01249 or BKBDPBAP_04133 | -
Butanol transport via diffusion (extracellular to periplasm) | Butanol [extracellular space] <=> Butanol [periplasm] | several | - | BKBDPBAP_01249 or BKBDPBAP_04133 | -
Benzyl alcohol transport via diffusion (extraorganism to periplasm) | Benzyl alcohol [periplasm] <=> Benzyl alcohol [extracellular space] | several | - | BKBDPBAP_01249 or BKBDPBAP_04133 | -
Benzaldehyde transport via diffusion (Extra-organism to periplasm) | Benzaldehyde [periplasm] <=> Benzaldehyde [extracellular space] | several | - | BKBDPBAP_01249 or BKBDPBAP_04133 | -
Benzoate transport via diffusion (extracellular to periplasm) | Benzoate [extracellular space] <=> Benzoate [periplasm] | several | - | BKBDPBAP_01249 or BKBDPBAP_04133 | -
Cinnamic acid transport  diffusion  extra organism | Trans-Cinnamate [extracellular space] <=> Trans-Cinnamate [periplasm] | several | - | - | -
Chloramphenicol transport via TolC system | Chloramphenicol [periplasm] + H+ [periplasm] => Chloramphenicol [extracellular space] + H+ [cytosol] | several | - | (BKBDPBAP_00475 and BKBDPBAP_00476 and BKBDPBAP_00477) or (BKBDPBAP_00859 and BKBDPBAP_00860 and BKBDPBAP_03802) or (BKBDPBAP_00860 and BKBDPBAP_03692 and BKBDPBAP_03802) or (BKBDPBAP_02123 and BKBDPBAP_02187 and BKBDPBAP_02189) | -
Cromate transport via diffusion (extracellular to periplasm) | Chromate [extracellular space] <=> Chromate [periplasm] | several | - | BKBDPBAP_01249 or BKBDPBAP_04133 | -
Cupper transport via ton system  extracellular | Copper [extracellular space] + H+ [periplasm] => Copper [periplasm] + H+ [cytosol] | several | - | BKBDPBAP_01562 and BKBDPBAP_01563 | -
Deoxyadenosine transport via diffusion (extracellular to periplasm) | Deoxyadenosine [extracellular space] <=> Deoxyadenosine [periplasm] | several | - | BKBDPBAP_00796 or BKBDPBAP_01866 | -
Deoxycytidine transport via diffusion (extracellular to periplasm) | Deoxycytidine [extracellular space] <=> Deoxycytidine [periplasm] | several | - | BKBDPBAP_00796 or BKBDPBAP_01866 | -
Fatty acid (dodecanoate) transport via facilitated irreversible diffusion (extracellular to periplasm) | Dodecanoate (n-C12:0) [extracellular space] => Dodecanoate (n-C12:0) [periplasm] | several | - | BKBDPBAP_01921 | -
Doxorubicin transport via TolC system | Doxorubicin [periplasm] + H+ [periplasm] => Doxorubicin [extracellular space] + H+ [cytosol] | several | - | (BKBDPBAP_00859 and BKBDPBAP_00860 and BKBDPBAP_03802) or (BKBDPBAP_00860 and BKBDPBAP_03692 and BKBDPBAP_03802) | -
Deoxyuridine transport via diffusion (extracellular to periplasm) | Deoxyuridine [extracellular space] <=> Deoxyuridine [periplasm] | several | - | BKBDPBAP_00796 or BKBDPBAP_01866 | -
FAD transport, outer membrane | Flavin adenine dinucleotide oxidized [periplasm] <=> Flavin adenine dinucleotide oxidized [extracellular space] | several | - | BKBDPBAP_00637 or BKBDPBAP_01805 or BKBDPBAP_02034 or BKBDPBAP_02423 | -
Ferric-dicitrate transport via ton system (extracellular) | Fe(III)dicitrate [extracellular space] + H+ [periplasm] => Fe(III)dicitrate [periplasm] + H+ [cytosol] | several | - | (BKBDPBAP_01562 and BKBDPBAP_01563) or (BKBDPBAP_01562 and BKBDPBAP_01563 and BKBDPBAP_02355) or (BKBDPBAP_02519 and BKBDPBAP_03780 and BKBDPBAP_03781) | -
Ferric 2,3-dihydroxybenzoylserine transport via ton system (extracellular) | Ferric 2,3-dihydroxybenzoylserine [extracellular space] + H+ [periplasm] => Ferric 2,3-dihydroxybenzoylserine [periplasm] + H+ [cytosol] | several | - | (BKBDPBAP_01562 and BKBDPBAP_01563) or (BKBDPBAP_01562 and BKBDPBAP_03780) or (BKBDPBAP_01562 and BKBDPBAP_02100 and BKBDPBAP_03780) or (BKBDPBAP_02519 and BKBDPBAP_03780 and BKBDPBAP_03781) or (BKBDPBAP_01652 and BKBDPBAP_02519 and BKBDPBAP_03780 and BKBDPBAP_03781) or (BKBDPBAP_02100 and BKBDPBAP_02519 and BKBDPBAP_03780 and BKBDPBAP_03781) | -
Fe-enterobactin transport via ton system (extracellular) | Fe-enterobactin [extracellular space] + H+ [periplasm] => Fe-enterobactin [periplasm] + H+ [cytosol] | several | - | (BKBDPBAP_01562 and BKBDPBAP_01563) or (BKBDPBAP_00981 and BKBDPBAP_01562 and BKBDPBAP_03780) or (BKBDPBAP_00981 and BKBDPBAP_02519 and BKBDPBAP_03780 and BKBDPBAP_03781) | -
Ferroxamine transport via ton system (extracellular) | Generic ferrioxamine-Fe-III [extracellular space] + H+ [periplasm] => Generic ferrioxamine-Fe-III [periplasm] + H+ [cytosol] | several | - | (BKBDPBAP_01562 and BKBDPBAP_01563) or (BKBDPBAP_01562 and BKBDPBAP_03780) or (BKBDPBAP_02519 and BKBDPBAP_03780 and BKBDPBAP_03781) or (BKBDPBAP_02519 and BKBDPBAP_03294 and BKBDPBAP_03780 and BKBDPBAP_03781) | -
FMN transport, outer membrane | FMN C17H19N4O9P [periplasm] <=> FMN C17H19N4O9P [extracellular space] | several | - | BKBDPBAP_00637 or BKBDPBAP_01805 or BKBDPBAP_02034 or BKBDPBAP_02423 | -
Fusidic acid transport via TolC system | Fusidic acid [periplasm] + H+ [periplasm] => Fusidic acid [extracellular space] + H+ [cytosol] | several | - | (BKBDPBAP_00859 and BKBDPBAP_00860 and BKBDPBAP_03802) or (BKBDPBAP_00860 and BKBDPBAP_03692 and BKBDPBAP_03802) | -
L Glycinylglycine transport via diffusion  extracellular to periplasm | Glycylglycine [extracellular space] <=> Glycylglycine [periplasm] | several | - | - | -
Guanine transport via diffusion (extracellular to periplasm) | Guanine [extracellular space] <=> Guanine [periplasm] | several | - | BKBDPBAP_00796 or BKBDPBAP_01249 or BKBDPBAP_01866 or BKBDPBAP_04133 | -
Hexadecanoate transport via facilitated irreversible diffusion (extracellular to periplasm) | Hexadecanoate (n-C16:0) [extracellular space] => Hexadecanoate (n-C16:0) [periplasm] | several | - | BKBDPBAP_01921 | -
Hexadecenoate transport via facilitated irreversible diffusion (extracellular to periplasm) | Hexadecenoate (n-C16:1) [extracellular space] => Hexadecenoate (n-C16:1) [periplasm] | several | - | BKBDPBAP_01921 | -
4-hydroxyphenylacetate transport via diffusion (extracellular to periplasm) | 4-Hydroxyphenylacetate [extracellular space] <=> 4-Hydroxyphenylacetate [periplasm] | several | - | BKBDPBAP_00637 or BKBDPBAP_01805 or BKBDPBAP_02034 or BKBDPBAP_02423 | -
Isobutyrate transport via diffusion (extracellular to periplasm) | Isobutyrate [extracellular space] <=> Isobutyrate [periplasm] | several | - | BKBDPBAP_01249 or BKBDPBAP_04133 | -
Inosine transport via diffusion (extracellular to periplasm) | Inosine [extracellular space] <=> Inosine [periplasm] | several | - | BKBDPBAP_00796 or BKBDPBAP_01866 | -
L-cysteate transport via ABC system  (extracellular to periplasm) | L-Cysteate [extracellular space] <=> L-Cysteate [periplasm] | several | - | BKBDPBAP_01249 or BKBDPBAP_04133 | -
Leucylleucine transport via diffusion  extracellular to periplasm | Leucylleucine [extracellular space] <=> Leucylleucine [periplasm] | several | - | - | -
Maltohexaose transport via diffusion (extracellular to periplasm) irreversible | Maltohexaose [extracellular space] => Maltohexaose [periplasm] | several | - | BKBDPBAP_04201 | -
MaltopentaoseMaltotriose transport via diffusion (extracellular to periplasm) irreversible | Maltopentaose [extracellular space] => Maltopentaose [periplasm] | several | - | BKBDPBAP_04201 | -
Maltotriose transport via diffusion (extracellular to periplasm) irreversible | Maltotriose [extracellular space] => Maltotriose [periplasm] | several | - | BKBDPBAP_04201 | -
MaltotetraoseMaltotriose transport via diffusion (extracellular to periplasm) irreversible | Maltotetraose [extracellular space] => Maltotetraose [periplasm] | several | - | BKBDPBAP_04201 | -
MaltoseMaltotriose transport via diffusion (extracellular to periplasm) irreversible | Maltose [extracellular space] => Maltose [periplasm] | several | - | BKBDPBAP_04201 | -
1-O-methyl-Beta-D-glucuronate via diffusion (extracellular) | 1-O-methyl-Beta-D-glucuronate [extracellular space] <=> 1-O-methyl-Beta-D-glucuronate [periplasm] | several | - | BKBDPBAP_00637 or BKBDPBAP_01805 or BKBDPBAP_02034 or BKBDPBAP_02423 | -
M xylene  outer membrane porin transport | M-Xylene [extracellular space] <=> M-Xylene [periplasm] | several | - | - | -
Nitrogen exchange, diffusion (extra-organism to periplasm) | Nitrogen [extracellular space] <=> Nitrogen [periplasm] | several | - | BKBDPBAP_01249 or BKBDPBAP_04133 | -
Octadecanoate transport via facilitated irreversible diffusion (extracellular to periplasm) | Octadecanoate (n-C18:0) [extracellular space] => Octadecanoate (n-C18:0) [periplasm] | several | - | BKBDPBAP_01921 | -
Octadecenoate (n-C18:1) transport via facilitated irreversible diffusion (extracellular to periplasm) | Octadecenoate (n-C18:1) [extracellular space] => Octadecenoate (n-C18:1) [periplasm] | several | - | BKBDPBAP_01921 | -
Oxalate:Formate antiporter (extracellular to periplasm) | Oxalate [extracellular space] <=> Oxalate [periplasm] | several | - | BKBDPBAP_01249 or BKBDPBAP_04133 | -
Propanol transport via diffusion (extracellular to periplasm) | 1-Propanol [extracellular space] <=> 1-Propanol [periplasm] | several | - | BKBDPBAP_01249 or BKBDPBAP_04133 | -
Pentanoate transport via diffusion (extracellular to periplasm) | Pentanoate [extracellular space] <=> Pentanoate [periplasm] | several | - | BKBDPBAP_01249 or BKBDPBAP_04133 | -
P xylene  outer membrane porin transport | P-methyltoluene [extracellular space] <=> P-methyltoluene [periplasm] | several | - | - | -
R 3 Hydroxy acid transport diffusion C101  extracellular to periplasm | 3 Hydroxy 4Z decenic acid [periplasm] <=> 3 Hydroxy 4Z decenic acid [extracellular space] | several | - | - | -
Salmochelin S4 Fe III transport via ton system extracellular | H+ [periplasm] + Salmochelin-S4-Fe-III [extracellular space] => H+ [cytosol] + Salmochelin-S4-Fe-III [periplasm] | several | - | (BKBDPBAP_02519 and BKBDPBAP_03780 and BKBDPBAP_03781) or (BKBDPBAP_00981 and BKBDPBAP_02519 and BKBDPBAP_03780 and BKBDPBAP_03781) or (BKBDPBAP_02100 and BKBDPBAP_02519 and BKBDPBAP_03780 and BKBDPBAP_03781) | -
Siroheme ton dependend transport system  extracellular to periplasm | H+ [periplasm] + Siroheme [extracellular space] => H+ [cytosol] + Siroheme [periplasm] | several | - | BKBDPBAP_00037 and BKBDPBAP_01562 and BKBDPBAP_01563 | -
Trinitrotoluene transport via diffusion  extracellular to periplasm  irreversible | 2 4 6 Trinitrotoluene [extracellular space] => 2 4 6 Trinitrotoluene [periplasm] | several | - | - | -
Toluene  outer membrane porin transport | Toluene [extracellular space] <=> Toluene [periplasm] | several | - | BKBDPBAP_01249 or BKBDPBAP_04133 | -
Tetradecanoate transport via facilitated irreversible diffusion (extracellular to periplasm) | Tetradecanoate (n-C14:0) [extracellular space] => Tetradecanoate (n-C14:0) [periplasm] | several | - | BKBDPBAP_01921 | -
Tetradecenoate transport via facilitated irreversible diffusion (extracellular to periplasm) | Tetradecenoate (n-C14:1) [extracellular space] => Tetradecenoate (n-C14:1) [periplasm] | several | - | BKBDPBAP_01921 | -
Tetracycline transport via TolC system | H+ [periplasm] + Tetracycline [periplasm] => H+ [cytosol] + Tetracycline [extracellular space] | several | - | (BKBDPBAP_00475 and BKBDPBAP_00476 and BKBDPBAP_00477) or (BKBDPBAP_00859 and BKBDPBAP_00860 and BKBDPBAP_03802) or (BKBDPBAP_00860 and BKBDPBAP_03692 and BKBDPBAP_03802) or (BKBDPBAP_02123 and BKBDPBAP_02187 and BKBDPBAP_02189) | -
Uridine transport via diffusion (extracellular to periplasm) | Uridine [extracellular space] <=> Uridine [periplasm] | several | - | BKBDPBAP_00796 or BKBDPBAP_01866 | -
Vanillin transport via diffusion  extracellular to periplasm | Vanillin [extracellular space] <=> Vanillin [periplasm] | several | - | - | -
Vanillate transport via diffusion  extracellular to periplasm | Vanillate [extracellular space] <=> Vanillate [periplasm] | several | - | - | -
Novobiocin transport via diffusion (extracellular to periplasm) | Novobiocin [extracellular space] <=> Novobiocin [periplasm] | several | - | none (spontaneous) | -
Novobiocin transport via TolC system | H+ [periplasm] + Novobiocin [periplasm] => H+ [cytosol] + Novobiocin [extracellular space] | several | - | (BKBDPBAP_00859 and BKBDPBAP_00860 and BKBDPBAP_03802) or (BKBDPBAP_00860 and BKBDPBAP_03692 and BKBDPBAP_03802) | -
Protoheme transport irreversible out via diffusion (periplasm to extracellular) | Protoheme [periplasm] => Protoheme [extracellular space] | several | - | - | -
Heme ton dependend transport system  extracellular to periplasm | H+ [periplasm] + Protoheme [extracellular space] => H+ [cytosol] + Protoheme [periplasm] | several | - | BKBDPBAP_00037 and BKBDPBAP_01562 and BKBDPBAP_01563 | -

Genes: BKBDPBAP_04201, BKBDPBAP_01249, BKBDPBAP_04133, BKBDPBAP_01805, BKBDPBAP_02034, BKBDPBAP_02327, BKBDPBAP_02622, BKBDPBAP_00796, BKBDPBAP_01866, BKBDPBAP_00637, BKBDPBAP_02423, BKBDPBAP_00475, BKBDPBAP_00476, BKBDPBAP_00477, BKBDPBAP_00859, BKBDPBAP_00860, BKBDPBAP_03802, BKBDPBAP_03692, BKBDPBAP_02123, BKBDPBAP_02187, BKBDPBAP_02189, BKBDPBAP_01562, BKBDPBAP_01563, BKBDPBAP_01921, BKBDPBAP_02355, BKBDPBAP_02519, BKBDPBAP_03780, BKBDPBAP_03781, BKBDPBAP_02100, BKBDPBAP_01652, BKBDPBAP_00981, BKBDPBAP_03294, BKBDPBAP_00037

Subsystem: Transport, Outer Membrane